A KEGG organism pathway
Organism: Agrobacterium sp. CGMCC 11546 (Prokaryotes > Bacteria > Alphaproteobacteria > Agrobacterium)
Derived from the reference map by orthology, which does not show that the pathway is active here.
Only part of this genome's gene assignments is listed here. (part 2 of 2)

Further reactions:
5-O-(1-Carboxyvinyl)-3-phosphoshikimate <=> Chorismate. 5-O-(1-Carboxyvinyl)-3-phosphoshikimate <=> Chorismate + Orthophosphate (R01714, EC 4.2.3.5). Catalysed by chorismate synthase: aroC (GSF67_02415).
L-Serine <=> O-Acetyl-L-serine. L-Serine + Acetyl-CoA <=> O-Acetyl-L-serine + CoA (R00586, EC 2.3.1.30). Catalysed by serine O-acetyltransferase: cysE (GSF67_06550).
1-(2-Carboxyphenylamino)-1-deoxy-D-ribulose 5-phosphate <=> Indoleglycerol phosphate. 1-(2-Carboxyphenylamino)-1-deoxy-D-ribulose 5-phosphate <=> Indoleglycerol phosphate + CO2 + H2O (R03508, EC 4.1.1.48). Catalysed by indole-3-glycerol phosphate synthase: trpC (GSF67_07435).
3-Methyl-2-oxobutanoic acid <=> 2-Dehydropantoate. 5,10-Methylenetetrahydrofolate + 3-Methyl-2-oxobutanoic acid + H2O <=> Tetrahydrofolate + 2-Dehydropantoate (R01226, EC 2.1.2.11). Catalysed by 3-methyl-2-oxobutanoate hydroxymethyltransferase: panB (GSF67_21725).
Phenylpyruvate <=> L-Phenylalanine. L-Phenylalanine + 2-Oxoglutarate <=> Phenylpyruvate + L-Glutamate (R00694, EC 2.6.1.1). Catalysed by aspartate aminotransferase: GSF67_17955.
Acyl-carrier protein + Malonyl-CoA <=> Malonyl-[acyl-carrier protein]. Malonyl-CoA + Acyl-carrier protein <=> CoA + Malonyl-[acyl-carrier protein] (R01626, EC 2.3.1.39). Catalysed by [acyl-carrier-protein] S-malonyltransferase: fabD (GSF67_04190).
Acetyl-CoA <=> Malonyl-CoA. ATP + Acetyl-CoA + HCO3- <=> ADP + Orthophosphate + Malonyl-CoA (R00742, EC 6.4.1.2). Catalysed by acetyl-CoA carboxylase, biotin carboxylase subunit: accC (GSF67_05335), accC (GSF67_17980); acetyl-CoA carboxylase carboxyl transferase subunit beta: GSF67_13900; acetyl-CoA carboxylase biotin carboxyl carrier protein: GSF67_17985; acetyl-CoA/propionyl-CoA/long-chain acyl-CoA carboxylase, biotin carboxylase, biotin carboxyl carrier protein: GSF67_19725.
Acetate <=> Acetyl-CoA. ATP + Acetate + CoA <=> AMP + Diphosphate + Acetyl-CoA (R00235, EC 6.2.1.1). Catalysed by acetyl-CoA synthetase: acs (GSF67_13355).
Malonyl-CoA <=> Dodecanoyl-[acyl-carrier protein]. Malonyl-CoA + Acetyl-CoA <=> Dodecanoyl-[acyl-carrier protein] (R11671). Catalysed by 3-oxoacyl-[acyl-carrier protein] reductase: fabG (GSF67_04195); enoyl-[acyl-carrier protein] reductase I: fabI (GSF67_02430), fabI (GSF67_14545); [acyl-carrier-protein] S-malonyltransferase: fabD.
L-Aspartate <=> Oxaloacetate. L-Aspartate + 2-Oxoglutarate <=> Oxaloacetate + L-Glutamate (R00355, EC 2.6.1.1). Catalysed by aspartate aminotransferase: GSF67_17955.
Oxaloacetate <=> Phosphoenolpyruvate. ATP + Oxaloacetate <=> ADP + Phosphoenolpyruvate + CO2 (R00341, EC 4.1.1.49). Catalysed by phosphoenolpyruvate carboxykinase (ATP): GSF67_13975.
Pyruvate <=> Phosphoenolpyruvate. ATP + Pyruvate <=> ADP + Phosphoenolpyruvate (R00200, EC 2.7.1.40). Catalysed by pyruvate kinase: pyk (GSF67_20430).
Pyruvate <=> Acetyl-CoA. Pyruvate + CoA + NAD+ <=> Acetyl-CoA + CO2 + NADH + H+ (R00209, EC 1.2.1.104). Catalysed by pyruvate dehydrogenase E1 component subunit alpha: pdhA (GSF67_05830).
Sinapyl alcohol <=> Syringyl lignin (R03919, EC 1.11.1.21). Catalysed by catalase-peroxidase: katG (GSF67_16385).
L-Tyrosine <=> 3-(4-Hydroxyphenyl)pyruvate. L-Tyrosine + 2-Oxoglutarate <=> 3-(4-Hydroxyphenyl)pyruvate + L-Glutamate (R00734, EC 2.6.1.1). Catalysed by aspartate aminotransferase: GSF67_17955.
Coniferyl alcohol <=> Guaiacyl lignin (R02596, EC 1.11.1.21). Catalysed by catalase-peroxidase: katG.
4-Coumaryl alcohol <=> p-Hydroxyphenyl lignin (R04007, EC 1.11.1.21). Catalysed by catalase-peroxidase: katG.
Dimethylallyl diphosphate <=> tRNA containing 6-isopentenyladenosine. Dimethylallyl diphosphate + tRNA adenine <=> Diphosphate + tRNA containing 6-isopentenyladenosine (R01122, EC 2.5.1.75). Catalysed by tRNA dimethylallyltransferase: miaA (GSF67_09680).
Dimethylallyl diphosphate <=> 1-Hydroxy-2-methyl-2-butenyl 4-diphosphate. Dimethylallyl diphosphate + 2 Oxidized ferredoxin + H2O <=> 1-Hydroxy-2-methyl-2-butenyl 4-diphosphate + 2 Reduced ferredoxin + 2 H+ (R08210, EC 1.17.7.4). Catalysed by 4-hydroxy-3-methylbut-2-en-1-yl diphosphate reductase: ispH.
Menaquinone <=> Menaquinol. Menaquinone + H+ + NADH <=> Menaquinol + NAD+ (R02964, EC 1.6.5.2). Catalysed by NAD(P)H dehydrogenase (quinone): wrbA (GSF67_07650).
Phylloquinol <=> Phylloquinone. Phylloquinone + NADH + H+ <=> Phylloquinol + NAD+ (R03816, EC 1.6.5.2). Catalysed by NAD(P)H dehydrogenase (quinone): wrbA.
Diacetyl <=> (S)-Acetoin. Diacetyl + NADH + H+ <=> (S)-Acetoin + NAD+ (R09078, EC 1.1.1.304). Catalysed by meso-butanediol dehydrogenase / (S,S)-butanediol dehydrogenase / diacetyl reductase: GSF67_08980.
2-Oxoglutarate <=> Succinyl-CoA. 2-Oxoglutarate + CoA + NAD+ <=> Succinyl-CoA + CO2 + NADH + H+ (R08549, EC 1.2.1.105). Catalysed by 2-oxoglutarate dehydrogenase E2 component (dihydrolipoamide succinyltransferase): odhB (GSF67_12805).
L-Glutamate <=> 2-Oxoglutarate. 2 L-Glutamate + NADP+ <=> L-Glutamine + 2-Oxoglutarate + NADPH + H+ (R00114, EC 1.4.1.13). Catalysed by glutamate synthase (NADPH) large chain: gltB (GSF67_20315); glutamate synthase (NADPH) small chain: gltD (GSF67_20325).
N-Acetyl-L-glutamate <=> N-Acetyl-L-glutamate 5-phosphate. ATP + N-Acetyl-L-glutamate <=> ADP + N-Acetyl-L-glutamate 5-phosphate (R02649, EC 2.7.2.8). Catalysed by acetylglutamate kinase: argB (GSF67_00280).
3-Phospho-D-glycerate <=> 3-Phospho-D-glyceroyl phosphate. ATP + 3-Phospho-D-glycerate <=> ADP + 3-Phospho-D-glyceroyl phosphate (R01512, EC 2.7.2.3). Catalysed by phosphoglycerate kinase: pgk (GSF67_20550).
3-Phospho-D-glycerate <=> 3-Phosphonooxypyruvate. 3-Phospho-D-glycerate + NAD+ <=> 3-Phosphonooxypyruvate + NADH + H+ (R01513, EC 1.1.1.95). Catalysed by D-3-phosphoglycerate dehydrogenase / 2-oxoglutarate reductase: GSF67_20725, GSF67_25880.
L-Serine <=> Pyruvate. L-Serine <=> Pyruvate + Ammonia (R00220, EC 4.3.1.19). Catalysed by threonine dehydratase: GSF67_13305.
L-Serine <=> O-Phospho-L-serine. O-Phospho-L-serine + H2O <=> L-Serine + Orthophosphate (R00582, EC 3.1.3.3). Catalysed by phosphoserine phosphatase: serB (GSF67_09685).
L-Homocysteine <=> L-Methionine. 5-Methyltetrahydrofolate + L-Homocysteine <=> Tetrahydrofolate + L-Methionine (R00946, EC 2.1.1.13). Catalysed by 5-methyltetrahydrofolate--homocysteine methyltransferase: metH (GSF67_10255).
2-(2'-Methylthio)ethylmalic acid <=> 3-(2'-Methylthio)ethylmalic acid (R08620, EC 4.2.1.170). Catalysed by 3-isopropylmalate/(R)-2-methylmalate dehydratase large subunit: leuC.
L-Homocysteine <=> L-Methionine. 5-Methyltetrahydropteroyltri-L-glutamate + L-Homocysteine <=> Tetrahydropteroyltri-L-glutamate + L-Methionine (R04405, EC 2.1.1.14). Catalysed by 5-methyltetrahydropteroyltriglutamate--homocysteine methyltransferase: GSF67_20115.
Ammonia <=> L-Glutamine. L-Glutamine + H2O <=> L-Glutamate + Ammonia (R00256, EC 3.5.1.2, 6.3.5.5). Catalysed by glutaminase: GSF67_08755; carbamoyl-phosphate synthase large subunit: carB; carbamoyl-phosphate synthase small subunit: carA; phosphoribosylformylglycinamidine synthase subunit PurQ / glutaminase: purQ (GSF67_08685).
L-Proline <=> (S)-1-Pyrroline-5-carboxylate. L-Proline + Quinone <=> (S)-1-Pyrroline-5-carboxylate + Hydroquinone (R01253, EC 1.5.5.2). Catalysed by RHH-type transcriptional regulator, proline utilization regulon repressor / proline dehydrogenase / delta 1-pyrroline-5-carboxylate dehydrogenase: putA (GSF67_18495).
CDP-diacylglycerol <=> Phosphatidylserine. CDP-diacylglycerol + L-Serine <=> CMP + Phosphatidylserine (R01800, EC 2.7.8.8). Catalysed by CDP-diacylglycerol---serine O-phosphatidyltransferase: pssA (GSF67_04015).
N-Acetyl-L-glutamate 5-semialdehyde <=> N-Acetyl-L-glutamate 5-phosphate. N-Acetyl-L-glutamate 5-semialdehyde + Orthophosphate + NADP+ <=> N-Acetyl-L-glutamate 5-phosphate + NADPH + H+ (R03443, EC 1.2.1.38). Catalysed by N-acetyl-gamma-glutamyl-phosphate reductase: argC (GSF67_04875).
sn-Glycerol 3-phosphate <=> 1-Acyl-sn-glycerol 3-phosphate. Acyl phosphate + sn-Glycerol 3-phosphate <=> 1-Acyl-sn-glycerol 3-phosphate + Orthophosphate (R12241, EC 2.3.1.275). Catalysed by acyl phosphate:glycerol-3-phosphate acyltransferase: plsY (GSF67_05210).
2-Polyprenyl-6-methoxyphenol <=> 2-Polyprenyl-6-methoxy-1,4-benzoquinone. 2-Polyprenyl-6-methoxyphenol + Oxygen <=> 2-Polyprenyl-6-methoxy-1,4-benzoquinone + H2O (R08773, EC 1.14.13.-). Catalysed by 2-octaprenyl-6-methoxyphenol hydroxylase: GSF67_07990.
2-Polyprenyl-6-methoxy-1,4-benzoquinone <=> 2-Polyprenyl-3-methyl-6-methoxy-1,4-benzoquinone. 2-Polyprenyl-6-methoxy-1,4-benzoquinone + S-Adenosyl-L-methionine <=> 2-Polyprenyl-3-methyl-6-methoxy-1,4-benzoquinone + S-Adenosyl-L-homocysteine (R08774). Catalysed by demethylmenaquinone methyltransferase / 2-methoxy-6-polyprenyl-1,4-benzoquinol methylase: ubiE.
D-Glyceraldehyde 3-phosphate <=> Glycerone phosphate (R01015, EC 5.3.1.1). Catalysed by triosephosphate isomerase (TIM): GSF67_06990.
D-Glyceraldehyde 3-phosphate <=> 3-Phospho-D-glyceroyl phosphate. D-Glyceraldehyde 3-phosphate + Orthophosphate + NAD+ <=> 3-Phospho-D-glyceroyl phosphate + NADH + H+ (R01061, EC 1.2.1.12). Catalysed by glyceraldehyde 3-phosphate dehydrogenase (phosphorylating): GSF67_26245.
D-Ribose 5-phosphate <=> 5-Phospho-alpha-D-ribose 1-diphosphate. ATP + D-Ribose 5-phosphate <=> AMP + 5-Phospho-alpha-D-ribose 1-diphosphate (R01049, EC 2.7.6.1). Catalysed by ribose-phosphate pyrophosphokinase: prs (GSF67_10580).
D-Ribose 5-phosphate <=> D-Ribulose 5-phosphate (R01056, EC 5.3.1.6). Catalysed by ribose 5-phosphate isomerase A: rpiA (GSF67_06950).
D-Glyceraldehyde 3-phosphate + Sedoheptulose 7-phosphate <=> D-Erythrose 4-phosphate + D-Fructose 6-phosphate. Sedoheptulose 7-phosphate + D-Glyceraldehyde 3-phosphate <=> D-Erythrose 4-phosphate + D-Fructose 6-phosphate (R08575, EC 2.2.1.2). Catalysed by transaldolase: tal (GSF67_17190).
D-Fructose 6-phosphate <=> D-Fructose 1,6-bisphosphate. Diphosphate + D-Fructose 6-phosphate <=> Orthophosphate + D-Fructose 1,6-bisphosphate (R00764, EC 2.7.1.90). Catalysed by diphosphate-dependent phosphofructokinase: GSF67_10060.
2-Oxoadipate <=> Glutaryl-CoA. 2-Oxoadipate + CoA + NAD+ <=> Glutaryl-CoA + CO2 + NADH + H+ (R01933, EC 1.2.1.-). Catalysed by 2-oxoglutarate dehydrogenase E2 component (dihydrolipoamide succinyltransferase): odhB.
L-Arginine <=> Urea + L-Ornithine. L-Arginine + H2O <=> L-Ornithine + Urea (R00551, EC 3.5.3.1). Catalysed by arginase: rocF (GSF67_19240).
Agmatine <=> Putrescine. Agmatine + H2O <=> Putrescine + Urea (R01157, EC 3.5.3.11). Catalysed by agmatinase: speB (GSF67_04880).
Propanoyl-CoA <=> (S)-Methylmalonyl-CoA. ATP + Propanoyl-CoA + HCO3- <=> ADP + Orthophosphate + (S)-Methylmalonyl-CoA (R01859, EC 6.4.1.3). Catalysed by propionyl-CoA carboxylase alpha subunit: GSF67_21220; acetyl-CoA/propionyl-CoA/long-chain acyl-CoA carboxylase, biotin carboxylase, biotin carboxyl carrier protein: GSF67_19725.
(S)-Malate <=> Oxaloacetate. (S)-Malate + Quinone <=> Oxaloacetate + Hydroquinone (R00361, EC 1.1.5.4). Catalysed by malate dehydrogenase (quinone): mqo (GSF67_02715).
(S)-Malate <=> Fumarate. (S)-Malate <=> Fumarate + H2O (R01082, EC 4.2.1.2). Catalysed by fumarate hydratase, class II: fumC (GSF67_06970).
alpha-D-Glucose 6-phosphate <=> beta-D-Glucose 6-phosphate (R02739, EC 5.3.1.9). Catalysed by glucose-6-phosphate isomerase: GSF67_00410.
beta-D-Glucose 6-phosphate <=> D-Glucono-1,5-lactone 6-phosphate. beta-D-Glucose 6-phosphate + NADP+ <=> D-Glucono-1,5-lactone 6-phosphate + NADPH + H+ (R02736, EC 1.1.1.363, 1.1.1.49). Catalysed by glucose-6-phosphate 1-dehydrogenase: zwf (GSF67_01625).
D-Glucono-1,5-lactone 6-phosphate <=> 6-Phospho-D-gluconate. D-Glucono-1,5-lactone 6-phosphate + H2O <=> 6-Phospho-D-gluconate (R02035, EC 3.1.1.31). Catalysed by 6-phosphogluconolactonase: pgl (GSF67_01620).
6-Phospho-D-gluconate <=> D-Ribulose 5-phosphate. 6-Phospho-D-gluconate + NADP+ <=> D-Ribulose 5-phosphate + CO2 + NADPH + H+ (R01528, EC 1.1.1.44). Catalysed by 6-phosphogluconate dehydrogenase: gndA (GSF67_06330).
6-Phospho-D-gluconate <=> D-Ribulose 5-phosphate. 6-Phospho-D-gluconate + NAD+ <=> D-Ribulose 5-phosphate + CO2 + NADH + H+ (R10221, EC 1.1.1.343). Catalysed by 6-phosphogluconate dehydrogenase: gndA.
beta-D-Glucose 6-phosphate <=> D-Glucono-1,5-lactone 6-phosphate. beta-D-Glucose 6-phosphate + NAD+ <=> D-Glucono-1,5-lactone 6-phosphate + NADH + H+ (R10907, EC 1.1.1.363). Catalysed by glucose-6-phosphate 1-dehydrogenase: zwf.
alpha-D-Glucose 6-phosphate <=> beta-D-Fructose 6-phosphate (R02740, EC 5.3.1.9). Catalysed by glucose-6-phosphate isomerase: GSF67_00410.
alpha-D-Glucose 6-phosphate <=> D-Fructose 6-phosphate (R13199, EC 5.3.1.9). Catalysed by glucose-6-phosphate isomerase: GSF67_00410.
D-Glucose 6-phosphate <=> D-Fructose 6-phosphate (R00771, EC 5.3.1.9). Catalysed by glucose-6-phosphate isomerase: GSF67_00410.
1D-myo-Inositol 3-phosphate <=> myo-Inositol. 1D-myo-Inositol 3-phosphate + H2O <=> myo-Inositol + Orthophosphate (R01187, EC 3.1.3.25). Catalysed by myo-inositol-1(or 4)-monophosphatase: GSF67_02105.
myo-Inositol <=> 2,4,6/3,5-Pentahydroxycyclohexanone. myo-Inositol + NAD+ <=> 2,4,6/3,5-Pentahydroxycyclohexanone + NADH + H+ (R01183, EC 1.1.1.18). Catalysed by myo-inositol 2-dehydrogenase / D-chiro-inositol 1-dehydrogenase: GSF67_16715.
Starch <=> D-Glucose 1-phosphate. Starch + Orthophosphate <=> Amylose + D-Glucose 1-phosphate (R02111, EC 2.4.1.1). Catalysed by glycogen phosphorylase: glgP (GSF67_18885).
Starch <=> Maltose + Dextrin. Starch <=> Dextrin + Maltose (R02112, EC 3.2.1.1). Catalysed by alpha-amylase: amyA (GSF67_19720).
Maltodextrin <=> Maltose. Maltodextrin + H2O <=> Maltose (R11262, EC 3.2.1.1). Catalysed by alpha-amylase: amyA.
Succinate <=> Succinyl-CoA. ATP + Succinate + CoA <=> ADP + Orthophosphate + Succinyl-CoA (R00405, EC 6.2.1.5). Catalysed by succinyl-CoA synthetase alpha subunit: sucD (GSF67_12815); succinyl-CoA synthetase beta subunit: sucC (GSF67_12820).
Succinate <=> Fumarate. Quinone + Succinate <=> Hydroquinone + Fumarate (R02164, EC 1.3.5.1). Catalysed by succinate dehydrogenase flavoprotein subunit: GSF67_12845; succinate dehydrogenase iron-sulfur subunit: sdhB (GSF67_12840); succinate dehydrogenase cytochrome b subunit: sdhC (GSF67_12855); succinate dehydrogenase membrane anchor subunit: sdhD (GSF67_12850).
L-Threonine <=> 2-Oxobutanoate. L-Threonine <=> 2-Oxobutanoate + Ammonia (R00996, EC 4.3.1.19). Catalysed by threonine dehydratase: GSF67_13305.
IMP <=> 1-(5'-Phosphoribosyl)-5-formamido-4-imidazolecarboxamide. IMP + H2O <=> 1-(5'-Phosphoribosyl)-5-formamido-4-imidazolecarboxamide (R01127, EC 3.5.4.10). Catalysed by phosphoribosylaminoimidazolecarboxamide formyltransferase / IMP cyclohydrolase: purH (GSF67_13740).
IMP <=> Xanthosine 5'-phosphate. IMP + NAD+ + H2O <=> Xanthosine 5'-phosphate + NADH + H+ (R01130, EC 1.1.1.205). Catalysed by IMP dehydrogenase: guaB (GSF67_01730).
Xanthosine 5'-phosphate <=> Xanthine. Xanthosine 5'-phosphate + Diphosphate <=> Xanthine + 5-Phospho-alpha-D-ribose 1-diphosphate (R02142, EC 2.4.2.8). Catalysed by hypoxanthine phosphoribosyltransferase: hpt (GSF67_21090).
Xanthosine 5'-phosphate <=> Xanthosine. Xanthosine 5'-phosphate + H2O <=> Xanthosine + Orthophosphate (R02719, EC 3.1.3.5). Catalysed by 5'/3'-nucleotidase: surE (GSF67_07510).
Sulfate <=> Adenylyl sulfate. ATP + Sulfate <=> Diphosphate + Adenylyl sulfate (R00529, EC 2.7.7.4). Catalysed by sulfate adenylyltransferase subunit 1: cysN (GSF67_02740); sulfate adenylyltransferase subunit 2: cysD (GSF67_02745).
N-Acetylornithine <=> L-Ornithine. N-Acetylornithine + H2O <=> Acetate + L-Ornithine (R00669, EC 3.5.1.16). Catalysed by acetylornithine deacetylase: argE (GSF67_22135).
Ethanol <=> Acetaldehyde. Ethanol + NAD+ <=> Acetaldehyde + NADH + H+ (R00754, EC 1.1.1.1). Catalysed by S-(hydroxymethyl)glutathione dehydrogenase / alcohol dehydrogenase: GSF67_07350; alcohol dehydrogenase, propanol-preferring: adhP (GSF67_01740).
(R,R)-Butane-2,3-diol <=> (R)-Acetoin. (R,R)-Butane-2,3-diol + NAD+ <=> (R)-Acetoin + NADH + H+ (R02946, EC 1.1.1.4). Catalysed by (R,R)-butanediol dehydrogenase / meso-butanediol dehydrogenase / diacetyl reductase: GSF67_15900; meso-butanediol dehydrogenase / (S,S)-butanediol dehydrogenase / diacetyl reductase: GSF67_08980.
(S,S)-Butane-2,3-diol <=> (S)-Acetoin. (S,S)-Butane-2,3-diol + NAD+ <=> (S)-Acetoin + NADH + H+ (R03707, EC 1.1.1.76). Catalysed by meso-butanediol dehydrogenase / (S,S)-butanediol dehydrogenase / diacetyl reductase: GSF67_08980.
5-Phosphoribosylamine <=> 5'-Phosphoribosylglycinamide. ATP + 5-Phosphoribosylamine + Glycine <=> ADP + Orthophosphate + 5'-Phosphoribosylglycinamide (R04144, EC 6.3.4.13). Catalysed by phosphoribosylamine---glycine ligase: purD (GSF67_01850).
5'-Phosphoribosyl-N-formylglycinamide <=> 2-(Formamido)-N1-(5'-phosphoribosyl)acetamidine. ATP + 5'-Phosphoribosyl-N-formylglycinamide + L-Glutamine + H2O <=> ADP + Orthophosphate + 2-(Formamido)-N1-(5'-phosphoribosyl)acetamidine + L-Glutamate (R04463, EC 6.3.5.3). Catalysed by phosphoribosylformylglycinamidine synthase subunit PurS: purS (GSF67_08680); phosphoribosylformylglycinamidine synthase subunit PurQ / glutaminase: purQ; phosphoribosylformylglycinamidine synthase subunit PurL: purL (GSF67_08710).
5-Carboxyamino-1-(5-phospho-D-ribosyl)imidazole <=> 1-(5-Phospho-D-ribosyl)-5-amino-4-imidazolecarboxylate (R07405, EC 5.4.99.18). Catalysed by 5-(carboxyamino)imidazole ribonucleotide mutase: purE (GSF67_20470).
1-(5'-Phosphoribosyl)-5-amino-4-imidazolecarboxamide <=> 1-(5'-Phosphoribosyl)-5-formamido-4-imidazolecarboxamide. 10-Formyltetrahydrofolate + 1-(5'-Phosphoribosyl)-5-amino-4-imidazolecarboxamide <=> Tetrahydrofolate + 1-(5'-Phosphoribosyl)-5-formamido-4-imidazolecarboxamide (R04560, EC 2.1.2.3). Catalysed by phosphoribosylaminoimidazolecarboxamide formyltransferase / IMP cyclohydrolase: purH.
2-Octaprenyl-6-methoxy-1,4-benzoquinone <=> 2-Octaprenyl-3-methyl-6-methoxy-1,4-benzoquinone. 2-Octaprenyl-6-methoxy-1,4-benzoquinone + S-Adenosyl-L-methionine <=> 2-Octaprenyl-3-methyl-6-methoxy-1,4-benzoquinone + S-Adenosyl-L-homocysteine (R04990). Catalysed by demethylmenaquinone methyltransferase / 2-methoxy-6-polyprenyl-1,4-benzoquinol methylase: ubiE.
meso-2,3-Butanediol <=> (S)-Acetoin. meso-2,3-Butanediol + NAD+ <=> (S)-Acetoin + NADH + H+ (R10504, EC 1.1.1.-). Catalysed by (R,R)-butanediol dehydrogenase / meso-butanediol dehydrogenase / diacetyl reductase: GSF67_15900.
meso-2,3-Butanediol <=> (R)-Acetoin. meso-2,3-Butanediol + NAD+ <=> (R)-Acetoin + NADH + H+ (R10505, EC 1.1.1.-). Catalysed by meso-butanediol dehydrogenase / (S,S)-butanediol dehydrogenase / diacetyl reductase: GSF67_08980.
Very-long-chain acyl-CoA <=> Very-long-chain alpha-carboxyacyl-CoA. ATP + Very-long-chain acyl-CoA + HCO3- <=> ADP + Orthophosphate + Very-long-chain alpha-carboxyacyl-CoA (R13256, EC 6.4.1.-). Catalysed by acetyl-CoA/propionyl-CoA/long-chain acyl-CoA carboxylase, biotin carboxylase, biotin carboxyl carrier protein: GSF67_19725.

Other genes on the map:
GSF67_02675: pyruvate, phosphate dikinase [K01006; EC 2.7.9.1]
plsX (GSF67_04600): phosphate acyltransferase [K03621; EC 2.3.1.274]
hemJ (GSF67_13795): protoporphyrinogen IX oxidase [K08973; EC 1.3.99.-]

Name of this pathway: Biosynthesis of secondary metabolites - Agrobacterium sp. CGMCC 11546
KEGG pathway agrc01110

Modules complete in this genome:
Valine/isoleucine biosynthesis, pyruvate => valine / 2-oxobutanoate => isoleucine (M00019)
Cysteine biosynthesis, serine => cysteine (M00021)
Shikimate pathway, phosphoenolpyruvate + erythrose-4P => chorismate (M00022)
Tryptophan biosynthesis, chorismate => tryptophan (M00023)
Histidine biosynthesis, PRPP => histidine (M00026)
Glyoxylate cycle (M00012)
Pantothenate biosynthesis, valine/L-aspartate => pantothenate (M00119)
Leucine biosynthesis, 2-oxoisovalerate => 2-oxoisocaproate (M00432)
dTDP-L-Rha biosynthesis, Glc-1P => dTDP-L-Rha (M00793)
